1263072.0 (lanl/friendlyNets): Riboflavin metabolism
Organism: Dialister invisus CAG:218
11 reactions and 4 genes.
The model file names no subsystems; reactions are grouped by the subsystem or pathway that their identifiers have in BiGG, VMH, KEGG or MetaCyc, so a group may be only a fragment of its pathway.

reaction | equation | compartment | EC | gene rule | PMID
D-ribulose 5-phosphate formate-lyase (L-3,4-dihydroxybutan-2-one 4-phosphate-forming) | D-Ribulose5-phosphate -> Formate + 3-4-dihydroxy-2-butanone4-phosphate + H+ | cytosol | 4.1.99.12 | CCZ55184.1 | -
5-amino-6-(D-ribitylamino)uracil butanedionetransferase | 4--1-D-Ribitylamino-5-aminouracil + 3-4-dihydroxy-2-butanone4-phosphate -> 6-7-Dimethyl-8--1-D-ribityllumazine + 2 H2O + Phosphate + H+ | cytosol | 2.5.1.78 | CCZ55183.1 | -
6,7-Dimethyl-8-(1-D-ribityl)lumazine:6,7-dimethyl-8-(1-D-ribityl)lumazine 2,3-butanediyltransferase | H+ + 2 6-7-Dimethyl-8--1-D-ribityllumazine -> Riboflavin + 4--1-D-Ribitylamino-5-aminouracil | cytosol | 2.5.1.9 | CCZ55185.1 | -
ATP:riboflavin 5'-phosphotransferase | ATP + Riboflavin -> ADP + FMN + H+ | cytosol | 2.7.1.26 | - | -
ATP:FMN adenylyltransferase | ATP + FMN -> PPi + FAD | cytosol | 2.7.7.2 | - | -
GTP 7,8-8,9-dihydrolase (diphosphate-forming) | GTP + 3 H2O -> 2,5-Diamino-6-(5'-phosphoribosylamino)-4-pyrimidineone + PPi + Formate + 3 H+ | cytosol | 3.5.4.25 | CCZ55184.1 | -
2,5-Diamino-6-hydroxy-4-(5-phosphoribosylamino)-pyrimidine 2-aminohydrolase | H2O + H+ + 2,5-Diamino-6-(5'-phosphoribosylamino)-4-pyrimidineone -> 5-Amino-6--5-phosphoribosylaminouracil + NH3 | cytosol | 3.5.4.26 | CCZ55186.1 | -
5-amino-6-(5-phosphoribitylamino)uracil:NADP+ 1'-oxidoreductase | 5-Amino-6--5-phosphoribitylaminouracil + NADP <-> NADPH + H+ + 5-Amino-6--5-phosphoribosylaminouracil | cytosol | 1.1.1.193 | CCZ55186.1 | -
2,5-diamino-6-(5-phospho-D-ribitylamino)pyrimidin-4(3H)-one:NAD+ 1'-oxidoreductase | NADH + H+ + 2,5-Diamino-6-(5'-phosphoribosylamino)-4-pyrimidineone -> NAD + 2,5-diamino-6-ribitylamino-4(3H)-pyrimidinone 5'-phosphate | cytosol | 1.1.1.302 | - | -
2,5-diamino-6-ribitylamino-4(3H)-pyrimidinone 5'-phosphate deaminase | 2,5-diamino-6-ribitylamino-4(3H)-pyrimidinone 5'-phosphate + H2O + H+ -> NH3 + 5-Amino-6--5-phosphoribitylaminouracil | cytosol | 3.5.4.- | CCZ55186.1 | -
pyrimidine phosphatase | H2O + 5-Amino-6--5-phosphoribitylaminouracil -> Phosphate + 4--1-D-Ribitylamino-5-aminouracil | cytosol | 3.1.3.-, 3.1.3.104 | - | -